Sphingolipid metabolism in Homo sapiens
Subsystem of blankName (saracardoso/Metabolic_Models), a genome-scale metabolic model of Homo sapiens. It holds 120 reactions and 134 genes.

reaction | equation | compartment | EC | gene rule | PMID
MAR00738 | H+ + palmitoyl-CoA + serine → 3-dehydrosphinganine + CO2 + CoA | cytosol | 2.3.1.50 | SPTLC1 and SPTLC2 and SPTLC3 | 17023427, 9363775, 17331073, 11242114, 10722674, 12704216, 1317856
MAR00741 | 3-dehydrosphinganine + H+ + NADPH → NADP+ + sphinganine | cytosol | 1.1.1.102 | KDSR | 15328338, 1317856
MAR00744 | ATP + sphinganine → ADP + H+ + sphinganine-1-phosphate | cytosol | 2.7.1.91 | SPHK2 or DBP or SPHK1 | 10947957, 10751414, 10802064, 11410609, 2061324 Closed in the default model.
MAR00746 | H2O + sphinganine-1-phosphate → Pi + sphinganine | cytosol | 3.1.3.4 | PLPP1 or LPIN2 or LPIN3 or LPIN1 or PLPP2 or PLPP3 | 12411432, 12815058, 7575445 Closed in the default model.
MAR00750 | sphinganine + acyl-CoA pool → CoA + dihydroceramide pool + H+ | cytosol | 2.3.1.24 | CERS4 or CERS5 or CERS2 or CERS3 or CERS6 or CERS1 | 16793762, 16100120, 18165233, 1317856, 9655376
MAR00753 | dihydroceramide pool + H2O ⇌ sphinganine + fatty acid pool | cytosol | 3.5.1.23 | ACER3 or ASAH1 or ACER1 or ACER2 or ASAH2 | 12133002, 4475632, 5810070
MAR00754 | dihydroceramide pool + H+ + NADPH + O2 → ceramide pool + 2 H2O + NADP+ | cytosol | 1.14.-.- | DEGS1 or DEGS2 | 11937514, 9188692, 16137923, 9312549, 9677340, 8449895, 10880336, 10722759, 11937514, 8449895, 11937514, 10722759, 11937514, 8449895, 10880336, 10722759, 10880336 Closed in the default model.
MAR00736 | ceramide pool + PC-LD pool → 1,2-diacylglycerol-LD-PC pool + SM pool | cytosol | 2.7.8.27 | SGMS2 or SGMS1 | 17449912, 14685263, 19233134, 4339164, 4817756, 17982138
MAR00795 | H2O + SM pool → ceramide pool + H+ + phosphocholine | cytosol | 3.1.4.12 | SMPD3 or SMPD2 or SMPD4 or SMPD1 or ENPP7 | 10823942, 12885774, 37279 Closed in the default model.
MAR00758 | ceramide pool + CoA + H+ → sphingosine + acyl-CoA pool | cytosol | 2.3.1.24 | CERS4 or CERS5 or CERS2 or CERS3 or CERS6 or CERS1 | 17713573, 1317856, 9655376
MAR00773 | ATP + sphingosine → ADP + H+ + sphingosine-1-phosphate | cytosol | 2.7.1.91 | SPHK2 or DBP or SPHK1 | 10947957, 10751414, 10802064, 11410609, 2061324 Closed in the default model.
MAR00775 | H2O + sphingosine-1-phosphate → Pi + sphingosine | cytosol | 3.1.3.4 | PLPP1 or LPIN2 or LPIN3 or LPIN1 or PLPP2 or PLPP3 | 9705349 Closed in the default model.
MAR00779 | sphingosine-1-phosphate → ethanolamine-phosphate + hexadecenal | cytosol | 4.1.2.27 | SGPL1 | 18558101, 11018465, 2061324, 5432798 Closed in the default model.
MAR00748 | ethanolamine-phosphate + hexadecanal → sphinganine-1-phosphate | cytosol | 4.1.2.27 | SGPL1 | 8558101, 11018465, 2061324, 5432798 Closed in the default model.
MAR00781 | H+ + hexadecenal + NADPH → hexadecanal + NADP+ | cytosol | 1.3.1.27 | - | - Closed in the default model.
MAR00760 | ATP + ceramide pool → ADP + ceramide-1P pool + H+ | cytosol | 2.7.1.138 | CERK | 11956206
MAR00767 | ceramide-1P pool + H2O → ceramide pool + Pi | cytosol | 3.1.3.4 | PLPP1 or LPIN2 or PLPPR2 or PLPPR4 or PLPPR3 or LPIN3 or LPIN1 or PLPP2 or PLPP5 or PLPP3 or PLPP4 | 8403799
MAR00761 | ceramide pool + UDP-glucose → glucosylceramide pool + H+ + UDP | cytosol | 2.4.1.80 | UGCG | 10856719
MAR00762 | glucosylceramide pool + H2O → ceramide pool + glucose | cytosol | 3.2.1.45 | GBA2 or GBA1 or GBA3 | 12133002, 4475632, 5810070
MAR12040: Ceramide Diffusion | ceramide pool [extracellular] ⇌ ceramide pool [cytosol] | several | - | - | -
MAR08245 | H2O + SM pool → sphingosylphosphorylcholine + fatty acid pool | cytosol | - | - | - Closed in the default model.
MAR08246 | H2O + sphingosylphosphorylcholine → H+ + phosphocholine + sphingosine | cytosol | 3.1.4.12 | SMPD3 or SMPD2 or SMPD4 or SMPD1 or ENPP7 | - Closed in the default model.
MAR08219 | dihydroceramide pool + NADP+ → ceramide pool + H+ + NADPH | cytosol | - | DEGS1 or DEGS2 | -
MAR08220 | dihydroceramide pool + FAD → ceramide pool + FADH2 | cytosol | - | DEGS1 or DEGS2 | - Closed in the default model.
MAR03238: RE2675C | dihydroceramide pool + H+ + NADH + O2 → ceramide pool + 2 H2O + NAD+ | cytosol | - | - | 10722759, 10880336, 11937514, 8449895 Closed in the default model.
MAR00763 | CDP-choline + ceramide pool → CMP + H+ + SM pool | endoplasmic reticulum | 2.7.8.3 | - | 10856719, 13610834 Closed in the default model.
MAR00783 | H2O + sphingosine-1-phosphate → Pi + sphingosine | extracellular | 3.1.3.4 | PLPP1 or PLPP2 or PLPP3 | 9705349 Closed in the default model.
MAR08147 | glucosylceramide pool + UDP-galactose → H+ + LacCer pool + UDP | Golgi apparatus | 2.4.1.- | B3GNT3 | - Closed in the default model.
MAR08148 | LacCer pool + UDP-galactose → globotriaosylceramide + H+ + UDP | Golgi apparatus | 2.4.1.228 | A4GALT | -
MAR08149 | globotriaosylceramide + UDP-N-acetyl-D-galactosamine → globoside + H+ + UDP | Golgi apparatus | 2.4.1.79 | B3GALNT1 | -
MAR08150 | globoside + UDP-galactose → galactosylgloboside + H+ + UDP | Golgi apparatus | 2.4.1.- | B3GALT5 | -
MAR08151 | galactosylgloboside + UDP-N-acetylglucosamine → glcnac-gal-globoside + H+ + UDP | Golgi apparatus | 2.4.1.- | B3GNT3 | - Closed in the default model.
MAR08152 | glcnac-gal-globoside + UDP-galactose → gal-glcnac-gal-globoside + H+ + UDP | Golgi apparatus | 2.4.1.- | B3GNT3 | - Closed in the default model.
MAR08155 | CMP-N-acetylneuraminate + galactosylgloboside → CMP + H+ + sialyl-galactosylgloboside | Golgi apparatus | 2.4.99.4 | ST3GAL1 or ST3GAL4 or ST3GAL2 | -
MAR08156 | CMP-N-acetylneuraminate + sialyl-galactosylgloboside → CMP + H+ + sialyl(1,3)-sialyl(2,6)-galactosylgloboside | Golgi apparatus | 2.4.99.- | ST6GALNAC2 | - Closed in the default model.
MAR08159 | CMP-N-acetylneuraminate + sialyl-galactosylgloboside → CMP + H+ + sialyl(2,3)-sialyl(2,6)-galactosylgloboside | Golgi apparatus | 2.4.99.- | ST6GALNAC2 | - Closed in the default model.
MAR08162 | CMP-N-acetylneuraminate + sialyl-galactosylgloboside → CMP + disialylgalactosylgloboside + H+ | Golgi apparatus | 2.4.99.8 | ST8SIA1 | -
MAR08221 | galactosylgloboside + GDP-L-fucose → fucosyl-galactosylgloboside + GDP + H+ | Golgi apparatus | 2.4.1.69 | FUT1 or FUT2 | - Closed in the default model.
MAR08194 | globoside + N-acetylgalactosamine → beta-GalNAc-globoside + H2O | Golgi apparatus | 2.4.1.- | B3GNT3 | - Closed in the default model.
MAR08198 | globoside + UDP-N-acetyl-D-galactosamine → alpha-GalNAc-globoside + H+ + UDP | Golgi apparatus | 2.4.1.88 | GBGT1 | -
MAR08249 | globotriaosylceramide + UDP-galactose → galthcrm heparan sulfate + H+ + UDP | Golgi apparatus | 2.4.1.- | B3GNT3 | - Closed in the default model.
MAR08250 | galthcrm heparan sulfate + UDP-galactose → galgalthcrm heparan sulfate + H+ + UDP | Golgi apparatus | 2.4.1.- | B3GNT3 | - Closed in the default model.
MAR08251 | galgalthcrm heparan sulfate + UDP-galactose → galgalgalthcrm heparan sulfate + H+ + UDP | Golgi apparatus | 2.4.1.- | B3GNT3 | - Closed in the default model.
MAR08165 | LacCer pool + UDP-N-acetyl-D-galactosamine → GA2 + H+ + UDP | Golgi apparatus | 2.4.1.92 | B4GALNT1 | - Closed in the default model.
MAR08166 | GA2 + UDP-galactose → GA1 + H+ + UDP | Golgi apparatus | 2.4.1.62 | B3GALT4 | -
MAR08167 | CMP-N-acetylneuraminate + GA1 → CMP + GM1b + H+ | Golgi apparatus | 2.4.99.4 | ST3GAL1 or ST3GAL4 or ST3GAL2 | -
MAR08168 | CMP-N-acetylneuraminate + GM1b → CMP + GD1alpha + H+ | Golgi apparatus | 2.4.99.-, 2.4.99.7 | ST6GALNAC5 or ST6GALNAC4 or ST6GALNAC6 or ST6GALNAC3 | - Closed in the default model.
MAR08169 | CMP-N-acetylneuraminate + GD1alpha → CMP + GT1aalpha + H+ | Golgi apparatus | 2.4.99.- | ST6GALNAC2 | - Closed in the default model.
MAR08170 | CMP-N-acetylneuraminate + GT1aalpha → CMP + GQ1balpha + H+ | Golgi apparatus | 2.4.99.- | ST6GALNAC2 | -
MAR08171 | CMP-N-acetylneuraminate + GM1b → CMP + GD1c + H+ | Golgi apparatus | 2.4.99.- | ST8SIA5 | 9199191
MAR08172 | CMP-N-acetylneuraminate + GA2 → CMP + GM2alpha + H+ | Golgi apparatus | 2.4.99.- | ST6GALNAC2 | - Closed in the default model.
MAR08173 | GM2alpha + UDP-galactose → GM1alpha + H+ + UDP | Golgi apparatus | 2.4.1.- | B3GNT3 | - Closed in the default model.
MAR08174 | CMP-N-acetylneuraminate + GM1alpha → CMP + GD1beta + H+ | Golgi apparatus | 2.4.99.- | ST6GALNAC2 | - Closed in the default model.
MAR08184 | CMP-N-acetylneuraminate + LacCer pool → CMP + GM3 + H+ | Golgi apparatus | 2.4.99.9 | ST3GAL5 | - Closed in the default model.
MAR08179 | CMP-N-acetylneuraminate + GM3 → CMP + GD3 + H+ | Golgi apparatus | - | ST8SIA1 | - Closed in the default model.
MAR08180 | CMP-N-acetylneuraminate + GD3 → CMP + GT3 + H+ | Golgi apparatus | 2.4.99.- | ST8SIA5 | 9199191
MAR08192 | GT3 + UDP-N-acetyl-D-galactosamine → GT2 + H+ + UDP | Golgi apparatus | 2.4.1.92 | B4GALNT1 | -
MAR08187 | GT2 + UDP-galactose → GT1c + H+ + UDP | Golgi apparatus | 2.4.1.62 | B3GALT4 | -
MAR08176 | CMP-N-acetylneuraminate + GT1c → CMP + GQ1c + H+ | Golgi apparatus | 2.4.99.- | ST6GALNAC2 | -
MAR08177 | CMP-N-acetylneuraminate + GQ1c → CMP + GP1c + H+ | Golgi apparatus | 2.4.99.- | ST8SIA5 | 1606358 Closed in the default model.
MAR08183 | CMP-N-acetylneuraminate + GQ1c → CMP + GP1calpha + H+ | Golgi apparatus | 2.4.99.- | ST8SIA5 | -
MAR08228 | acetyl-CoA + GT3 → 9-O-acetylated-GT3 + CoA | Golgi apparatus | - | SLC33A1 | - Closed in the default model.
MAR08191 | GD3 + UDP-N-acetyl-D-galactosamine → GD2 + H+ + UDP | Golgi apparatus | 2.4.1.92 | B4GALNT1 | -
MAR08186 | GD2 + UDP-galactose → GD1b + H+ + UDP | Golgi apparatus | 2.4.1.62 | B3GALT4 | -
MAR08189 | CMP-N-acetylneuraminate + GD1b → CMP + GT1b + H+ | Golgi apparatus | 2.4.99.4 | ST3GAL1 or ST3GAL4 or ST3GAL2 | -
MAR08178 | CMP-N-acetylneuraminate + GT1b → CMP + GQ1balpha + H+ | Golgi apparatus | 2.4.99.- | ST6GALNAC6 | -
MAR08181 | CMP-N-acetylneuraminate + GT1b → CMP + GQ1b + H+ | Golgi apparatus | 2.4.99.- | ST8SIA5 | 9199191 Closed in the default model.
MAR08226 | acetyl-CoA + GD3 → 9-O-acetylated-GD3 + CoA | Golgi apparatus | - | SLC33A1 | - Closed in the default model.
MAR08190 | GM3 + UDP-N-acetyl-D-galactosamine → GM2 + H+ + UDP | Golgi apparatus | 2.4.1.92 | B4GALNT1 | - Closed in the default model.
MAR08185 | GM2 + UDP-galactose → GM1 + H+ + UDP | Golgi apparatus | 2.4.1.62 | B3GALT4 | -
MAR08188 | CMP-N-acetylneuraminate + GM1 → CMP + GD1a + H+ | Golgi apparatus | 2.4.99.4 | ST3GAL1 or ST3GAL4 or ST3GAL2 | -
MAR08175 | CMP-N-acetylneuraminate + GD1a → CMP + GT1aalpha + H+ | Golgi apparatus | 2.4.99.- | ST6GALNAC6 | -
MAR08182 | CMP-N-acetylneuraminate + GD1a → CMP + GT1a + H+ | Golgi apparatus | 2.4.99.- | ST8SIA5 | 9199191 Closed in the default model.
MAR08197 | beta-GalNAc-globoside + H+ + UDP → globoside + UDP-N-acetyl-D-galactosamine | lysosome | - | - | - Closed in the default model.
MAR08201 | alpha-GalNAc-globoside + H+ + UDP → globoside + UDP-N-acetyl-D-galactosamine | lysosome | 3.2.1.49 | NAGA | -
MAR00786 | H2O + LacCer pool → galactose + glucosylceramide pool | lysosome | 3.2.1.23 | LCT and GLB1L and GLB1 and TMPPE | - Closed in the default model.
MAR08206 | D-galactosyl-N-acylsphingosine + PAPS → H+ + PAP + sulfatide galactocerebroside | Golgi apparatus | 2.8.2.11 | GAL3ST1 | -
MAR08209 | H2O + sulfatide galactocerebroside → D-galactosyl-N-acylsphingosine + H+ + sulfate | lysosome | - | ARSA | -
MAR08210 | D-galactosyl-N-acylsphingosine + H2O → ceramide pool + galactose | lysosome | 3.2.1.46 | GALC | -
MAR08211 | ceramide pool + H2O → sphingosine + fatty acid pool | lysosome | - | ASAH1 | -
MAR08212 | digalactosylceramide + PAPS → digalactosylceramidesulfate + H+ + PAP | Golgi apparatus | 2.8.2.11 | GAL3ST1 | - Closed in the default model.
MAR08217 | digalactosylceramide + H2O → D-galactosyl-N-acylsphingosine + galactose | lysosome | 3.2.1.22 | GLA | -
MAR08224 | acetyl-CoA + GD3 → 9-O-acetylated-GD3 + CoA | cytosol | - | SLC33A1 | - Closed in the default model.
MAR08227 | acetyl-CoA + GT3 → 9-O-acetylated-GT3 + CoA | cytosol | - | SLC33A1 | - Closed in the default model.
MAR08233 | H2O + sphinganine-1-phosphate → Pi + sphinganine | endoplasmic reticulum | 3.1.3.- | SGPP1 | -
MAR08235 | H2O + sphingosine-1-phosphate → Pi + sphingosine | endoplasmic reticulum | 3.1.3.- | SGPP1 | -
MAR08238 | H2O + sphingosine-1-phosphate → ethanolamine-phosphate + H+ + palmitate | endoplasmic reticulum | 4.1.2.27 | SGPL1 | - Closed in the default model.
MAR08248 | ceramide pool + UDP-glucose → glucosylceramide pool + H+ + UDP | endoplasmic reticulum | 2.4.1.80 | UGCG | -
MAR00765 | glucosylceramide pool + UDP-galactose → H+ + LacCer pool + UDP | endoplasmic reticulum | 2.4.1.- | GLT8D1 or B4GALT7 or PIGV or PIGB or POMGNT1 or B4GALT1 or UGGT2 or GALNTL5 or GALNT7 or B4GALT2 or A4GNT or B4GALT6 or PIGZ or GLT8D2 or B4GALT4 or GCNT7 or STT3A or UGGT1 or B4GALNT3 or PIGM or OGT or GBGT1 or B3GNT7 or B4GALT5 or B4GALT3 or B3GALT2 or B3GALNT2 or POGLUT1 or STT3B or B4GALNT2 or MGAT5B or B3GNT2 or B3GALT1 or FUT9 or POFUT3 or QTGAL or B3GNT4 or B3GNT5 or B3GNT8 or B3GNT3 or FUT7 or B4GALNT4 or B3GALT5 or B3GLCT or ALG1L1P or FUT4 or POFUT4 or B3GNT6 or GLT6D1 or MGAT4D or B3GNT9 or ALG1L2 | 10856719
MAR01351: Beta-1, 4 N-Acetylgalactosaminyltransferase | UDP-N-acetyl-D-galactosamine + Galactosyl Glucosyl Ceramide → GA2 + H+ + UDP | Golgi apparatus | 2.4.1.92 | B4GALNT1 | 1601877, 8702839
MAR12036: Beta-Galactosidase, Lysosomal | H2O + Ganglioside Gm1 → galactose + GM2 | lysosome | - | CTSA or GALNS or GLB1 or GM2A or PSAP or NEU1 | - Closed in the default model.
MAR12061: Hexosaminidase A, Lysosomal | GM2 + H2O → GM3 + N-acetylgalactosamine | lysosome | - | HEXB and GM2A and HEXA | -
MAR12065: Sialidase, Lysosomal (Neu1) | GM3 + H2O → N-acetylneuraminate + Galactosyl Glucosyl Ceramide | lysosome | - | CTSA and GALNS and GLB1 and NEU1 | - Closed in the default model.
MAR12037: Beta-Galactosidase, Lysosomal | H2O + GA1 → galactose + GA2 | lysosome | - | CTSA or GALNS or GLB1 or GM2A or PSAP or NEU1 | -
MAR12064: Hexosaminidase A;Lysosomal Or Hexosaminidase B;Lysosomal | H2O + GA2 → N-acetylgalactosamine + Galactosyl Glucosyl Ceramide | lysosome | - | (HEXB and GM2A and HEXA) or (HEXB and GM2A) | -
MAR12038: Beta-Galactosidase, Lysosomal | H2O + GD1b → galactose + GD2 | lysosome | - | GLB1 | -
MAR12062: Hexosaminidase A, Lysosomal | H2O + GD2 → N-acetylgalactosamine + GD3 | lysosome | - | HEXB and HEXA | -
MAR12053: Alpha-Galactosidase, Lysosomal | globotriaosylceramide + H2O → galactose + Galactosyl Glucosyl Ceramide | lysosome | - | GLA and PSAP | -
MAR12066: Sialidase, Cytosol (Neu2) | GD1a + H2O → N-acetylneuraminate + Ganglioside Gm1 | cytosol | - | NEU2 | - Closed in the default model.
MAR12068: Sialidase, Cytosol (Neu2) | H2O + Ganglioside Gm1 → GA1 + N-acetylneuraminate | cytosol | - | NEU2 | - Closed in the default model.
MAR12067: Sialidase, Cytosol (Neu2) | GD1b + H2O → N-acetylneuraminate + Ganglioside Gm1 | cytosol | - | NEU2 | - Closed in the default model.
MAR12069: Sialidase, Plasma Membrane (Neu3) | GD1c + H2O → N-acetylneuraminate + GM1b | extracellular | - | - | -
MAR12078: Sialidase, Plasma Membrane (Neu3) | H2O + GM1b → N-acetylneuraminate + GA1 | extracellular | - | NEU3 | -
MAR12071: Sialidase, Plasma Membrane (Neu3) | H2O + GD1a → N-acetylneuraminate + Ganglioside Gm1 | extracellular | - | NEU3 | -
MAR12075: Sialidase, Plasma Membrane (Neu3) | GQ1b + H2O → N-acetylneuraminate + GT1b | extracellular | - | NEU3 | -
MAR12073: Sialidase, Plasma Membrane (Neu3) | H2O + GT1b → N-acetylneuraminate + GD1b | extracellular | - | NEU3 | -
MAR12072: Sialidase, Plasma Membrane (Neu3) | H2O + GD1b → N-acetylneuraminate + Ganglioside Gm1 | extracellular | - | NEU3 | -
MAR12076: Sialidase, Plasma Membrane (Neu3) | H2O + GD2 → GM2 + N-acetylneuraminate | extracellular | - | NEU3 | -
MAR12063: Hexosaminidase A, Plasma Membrane | H2O + GM2 → N-acetylgalactosamine + GM3 | extracellular | - | HEXB and GM2A and HEXA | -
MAR12070: Sialidase, Plasma Membrane (Neu3) | H2O + GM3 → N-acetylneuraminate + Galactosyl Glucosyl Ceramide | extracellular | - | NEU3 | -
MAR12035: Beta-Galactosidase, Plasma Membrane | H2O + Galactosyl Glucosyl Ceramide → galactose + glucosylceramide pool | extracellular | - | GLB1 | -
MAR00766 | galactose + glucosylceramide pool → H2O + LacCer pool | extracellular | 3.2.1.23 | LCT or GLB1L or GLB1 | 12133002, 4475632, 5810070 Closed in the default model.
MAR12050: Beta-Glucosidase, Plasma Membrane (Gba2) | glucosylceramide pool + H2O → glucose + ceramide pool | extracellular | - | GBA2 | -
MAR12079: Sphingomyelin Synthase 2 | PC-LD pool + ceramide pool → SM pool + 1,2-diacylglycerol-LD-PC pool | extracellular | - | SGMS2 | - Closed in the default model.
MAR12087: Alpha-N-Acetylneuraminate Alpha-2, 8-Sialyltransferase | GM3 + CMP-N-acetylneuraminate → CMP + H+ + GD3 | extracellular | - | ST8SIA4 | - Closed in the default model.
MAR12074: Sialidase, Plasma Membrane (Neu3) | H2O + GD3 → N-acetylneuraminate + GM3 | extracellular | - | NEU3 | -
MAR00735 | ceramide pool + PC-LD pool → SM pool + 1,2-diacylglycerol-LD-PC pool | Golgi apparatus | 2.7.8.27 | SGMS2 or SGMS1 | 17449912, 14976195, 14685263, 4339164, 4817756 Closed in the default model.
MAR08242 | H2O + SM pool → ceramide pool + H+ + phosphocholine | Golgi apparatus | 3.1.4.12 | SMPD3 | - Closed in the default model.
MAR12080: Sphingomyelin Synthase | ceramide pool + PC-LD pool → SM pool + 1,2-diacylglycerol-LD-PC pool | nucleus | - | - | - Closed in the default model.
MAR12086: Neutral Sphingomyelinase | H2O + SM pool → H+ + ceramide pool + phosphocholine | nucleus | - | SMPD3 | - Closed in the default model.

Genes: SGMS2, SGMS1, SPTLC1, SPTLC2, SPTLC3, KDSR, SPHK2, DBP, SPHK1, PLPP1, LPIN2, LPIN3, LPIN1, PLPP2, PLPP3, SGPL1, CERS4, CERS5, CERS2, CERS3, CERS6, CERS1, ACER3, ASAH1, ACER1, ACER2, ASAH2, DEGS1, DEGS2, CERK, UGCG, GBA2, GBA1, GBA3, GLT8D1, B4GALT7, PIGV, PIGB, POMGNT1, B4GALT1, UGGT2, GALNTL5, GALNT7, B4GALT2, A4GNT, B4GALT6, PIGZ, GLT8D2, B4GALT4, GCNT7, STT3A, UGGT1, B4GALNT3, PIGM, OGT, GBGT1, B3GNT7, B4GALT5, B4GALT3, B3GALT2, B3GALNT2, POGLUT1, STT3B, B4GALNT2, MGAT5B, B3GNT2, B3GALT1, FUT9, POFUT3, QTGAL, B3GNT4, B3GNT5, B3GNT8, B3GNT3, FUT7, B4GALNT4, B3GALT5, B3GLCT, ALG1L1P, FUT4, POFUT4, B3GNT6, GLT6D1, MGAT4D, B3GNT9, ALG1L2, LCT, GLB1L, GLB1, PLPPR2, PLPPR4, PLPPR3, PLPP5, PLPP4, SMPD3, SMPD2, SMPD4, SMPD1, ENPP7, A4GALT, B3GALNT1, ST3GAL1, ST3GAL4, ST3GAL2, ST6GALNAC2, ST8SIA1, B4GALNT1, B3GALT4, ST6GALNAC5, ST6GALNAC4, ST6GALNAC6, ST6GALNAC3, ST8SIA5, ST3GAL5, NAGA, TMPPE, GAL3ST1, ARSA, GALC, GLA, FUT1, FUT2, SLC33A1, SGPP1, CTSA, GALNS, GM2A, PSAP, NEU1, HEXB, HEXA, NEU2, NEU3, ST8SIA4